D-galactosamine and N-acetyl-D-galactosamine degradation in an organism or community that the file does not name
Subsystem of Andres (Talon-Jost/SynCom), a genome-scale metabolic model of an organism or community that the file does not name. It holds 3 reactions.

1. N-Acetyl-D-glucosamine-6-phosphate amidohydrolase, EC 3.5.1.25, 3.5.1.80
   H2O + N-Acetyl-D-glucosamine 6-phosphate -> Acetate + D-Glucosamine phosphate  (cytosol)

2. N-Acetyl-D-galactosamine 6-phosphate amidohydrolase, EC 3.5.1.25, 3.5.1.80
   H2O + N-Acetyl-D-galactosamine 6-phosphate <-> Acetate + D-Galactosamine 6-phosphate  (cytosol)

3. ATP:D-tagatose-6-phosphate 1-phosphotransferase, EC 2.7.1.56
   ATP + D-Tagatose 6-phosphate -> H+ + ADP + D-Tagatose 1,6-biphosphate  (cytosol)